One subsystem of Rectum.out.p_ctg.gfa.seq.fa.len.circular.fa.121 (ParkinsonLab/ChickenGIT_modeling), a genome-scale metabolic model of an organism or community that the file does not name: 4 reactions and 4 genes.

1. Phosphoenolpyruvate:UDP-N-acetyl-D-glucosamine 1-carboxyvinyl-transferase, EC 2.5.1.7
   Phosphoenolpyruvate + UDP-N-acetylglucosamine => Phosphate + UDP-N-acetylglucosamine enolpyruvate  (cytosol)
   Genes: Rectum_out_p_ctg_gfa_seq_fa_len_circular_1364063_1365313 or Rectum_out_p_ctg_gfa_seq_fa_len_circular_1809922_1810920

2. UDP-N-acetylmuramate:NADP+ oxidoreductase, EC 1.3.1.98, 1.1.1.158
   H+ + NADH + UDP-N-acetylglucosamine enolpyruvate => NAD + UDP-MurNAc  (cytosol)
   Genes: Rectum_out_p_ctg_gfa_seq_fa_len_circular_294333_295220

3. UDP-N-acetylmuramate:NADP+ oxidoreductase, EC 1.3.1.98, 1.1.1.158
   H+ + NADPH + UDP-N-acetylglucosamine enolpyruvate => NADP + UDP-MurNAc  (cytosol)
   Genes: Rectum_out_p_ctg_gfa_seq_fa_len_circular_294333_295220

4. D-Glucosamine 1-phosphate 1,6-phosphomutase, EC 5.4.2.10
   D-Glucosamine1-phosphate <=> D-Glucosamine phosphate  (cytosol)
   Genes: Rectum_out_p_ctg_gfa_seq_fa_len_circular_757451_756093

Subsystem: peptidoglycan recycling I